Mada106 (Talon-Jost/SynCom): trehalose biosynthesis IV
Organism: an organism or community that the file does not name
3 reactions and 2 genes.

- Maltose <-> TRHL in the cytosol. Maltose alpha-D-glucosylmutase (EC 5.4.99.16), encoded by gnl_DSMZ_unitig_0_quiver_consensus_1512480_1513988 or gnl_DSMZ_unitig_0_quiver_consensus_2127735_2129228.
- alpha-Maltose <-> TRHL in the cytosol. Maltose alpha-D-glucosylmutase (EC 5.4.99.16), encoded by gnl_DSMZ_unitig_0_quiver_consensus_1512480_1513988 or gnl_DSMZ_unitig_0_quiver_consensus_2127735_2129228.
- beta-Maltose <-> TRHL in the cytosol. Maltose alpha-D-glucosylmutase (EC 5.4.99.16), encoded by gnl_DSMZ_unitig_0_quiver_consensus_1512480_1513988 or gnl_DSMZ_unitig_0_quiver_consensus_2127735_2129228.

Genes: gnl_DSMZ_unitig_0_quiver_consensus_1512480_1513988, gnl_DSMZ_unitig_0_quiver_consensus_2127735_2129228